One subsystem of VYCS01-draft (chinnyy/Gapseq_sponge_MAGs), a genome-scale metabolic model of an organism or community that the file does not name: 24 reactions and 5 genes.

reaction | equation | compartment | EC | gene rule | PMID
Acetyl-CoA:acetyl-CoA C-acetyltransferase | 2 Acetyl-CoA ⇌ CoA + Acetoacetyl-CoA | cytosol | 2.3.1.16, 2.3.1.9 | contig_1_602206_603249 or contig_1_602161_602661 | -
(S)-3-Hydroxybutanoyl-CoA:NAD+ oxidoreductase | NAD + (S)-3-Hydroxybutyryl-CoA ⇌ H+ + NADH + Acetoacetyl-CoA | cytosol | 1.1.1.35 | contig_1_990876_989896 | -
butanoyl-CoA:acetyl-CoA C-butanoyltransferase | Acetyl-CoA + Butyryl-CoA ⇌ CoA + 3-Oxohexanoyl-CoA | cytosol | 2.3.1.16 | contig_1_602206_603249 or contig_1_602161_602661 | -
(S)-Hydroxyhexanoyl-CoA:NAD+ oxidoreductase | NAD + (S)-Hydroxyhexanoyl-CoA ⇌ H+ + NADH + 3-Oxohexanoyl-CoA | cytosol | 1.1.1.35 | contig_1_990876_989896 | -
(S)-3-Hydroxybutanoyl-CoA hydro-lyase | (S)-3-Hydroxybutyryl-CoA ⇌ H2O + Crotonyl-CoA | cytosol | 4.2.1.150 | contig_1_1255121_1254363 | -
(3R)-3-Hydroxybutanoyl-CoA hydro-lyase | (R)-3-Hydroxybutanoyl-CoA ⇌ H2O + Crotonyl-CoA | cytosol | 4.2.1.150 | contig_1_1255121_1254363 | -
rxn03874 | H+ + H2O + Crotonyl-CoA ⇌ 3-Hydroxybutanoyl-CoA | cytosol | 4.2.1.150 | contig_1_1255121_1254363 | -
(S)-3-Hydroxyhexadecanoyl-CoA:NAD+ oxidoreductase | NAD + (S)-3-Hydroxyhexadecanoyl-CoA ⇌ H+ + NADH + 3-Oxopalmitoyl-CoA | cytosol | 1.1.1.35 | contig_1_990876_989896 | -
(S)-3-Hydroxydodecanoyl-CoA:NAD+ oxidoreductase | NAD + (S)-3-Hydroxydodecanoyl-CoA ⇌ H+ + NADH + 3-Oxododecanoyl-CoA | cytosol | 1.1.1.35 | contig_1_990876_989896 | -
(S)-Hydroxydecanoyl-CoA:NAD+ oxidoreductase | NAD + (S)-Hydroxydecanoyl-CoA ⇌ H+ + NADH + 3-Oxodecanoyl-CoA | cytosol | 1.1.1.35 | contig_1_990876_989896 | -
(S)-Hydroxyoctanoyl-CoA:NAD+ oxidoreductase | NAD + (S)-Hydroxyoctanoyl-CoA ⇌ H+ + NADH + 3-Oxooctanoyl-CoA | cytosol | 1.1.1.35 | contig_1_990876_989896 | -
3alpha,7alpha,24-trihydroxy-5beta-cholestanoyl-CoA:NAD+ oxidoreductase | NAD + 3alpha,7alpha,24-Trihydroxy-5beta-cholestanoyl-CoA ⇌ H+ + NADH + 3alpha,7alpha-Dihydroxy-5beta-24-oxocholestanoyl-CoA | cytosol | 1.1.1.35 | contig_1_990876_989896 | -
3alpha,7alpha,12alpha,24-tetrahydroxy-5beta-cholestanoyl-CoA:NAD+ oxidoreductase | NAD + 3alpha,7alpha,12alpha,24-Tetrahydroxy-5beta-cholestanoyl-CoA ⇌ H+ + NADH + 3alpha,7alpha,12alpha-Trihydroxy-5beta-24-oxocholestanoyl-CoA | cytosol | 1.1.1.35 | contig_1_990876_989896 | -
3alpha,7alpha,12alpha,24-tetrahydroxy-5beta-cholestanoyl-CoA:NAD+ oxidoreductase | NAD + (24R,25R)-3alpha,7alpha,12alpha,24-Tetrahydroxy-5beta-cholestan-26- oyl-CoA ⇌ H+ + NADH + 3alpha,7alpha,12alpha-Trihydroxy-5beta-24-oxocholestanoyl-CoA | cytosol | 1.1.1.35 | contig_1_990876_989896 | -
(3S)-3-Hydroxyacyl-CoA:NAD+ oxidoreductase | NAD + (Hydroxymethylphenyl)succinyl-CoA ⇌ H+ + NADH + Benzoylsuccinyl-CoA | cytosol | 1.1.1.35 | contig_1_990876_989896 | -
(S)-3-hydroxyacyl-CoA:NAD+ oxidoreductase | H+ + NADH + 3-Oxoadipyl-CoA → NAD + (3S)-3-Hydroxyadipyl-CoA | cytosol | 1.1.1.35 | contig_1_990876_989896 | -
(3S)-3-Hydroxyacyl-CoA:NAD+ oxidoreductase | NAD + (S)-3-Hydroxyacyl-CoA ⇌ H+ + NADH + 3-Oxoacyl-CoA | cytosol | 1.1.1.35 | contig_1_990876_989896 | -
(S)-3-Hydroxytetradecanoyl-CoA:NAD+ oxidoreductase | H+ + NADH + 3-Oxotetradecanoyl-CoA → NAD + (S)-3-Hydroxytetradecanoyl-CoA | cytosol | 1.1.1.35 | contig_1_990876_989896 | -
rxn07680 | NAD + 3-Hydroxy-OPC8-CoA ⇌ H+ + NADH + 3-Oxo-OPC8-CoA | cytosol | 1.1.1.35 | contig_1_990876_989896 | -
rxn07684 | NAD + 3-Hydroxy-OPC6-CoA ⇌ H+ + NADH + 3-Oxo-OPC6-CoA | cytosol | 1.1.1.35 | contig_1_990876_989896 | -
rxn07688 | NAD + 3-Hydroxy-OPC4-CoA ⇌ H+ + NADH + 3-Oxo-OPC4-CoA | cytosol | 1.1.1.35 | contig_1_990876_989896 | -
3-hydroxy-5-methylhex-4-enoyl-CoA:NAD+ oxidoreductase | NAD + 3-Hydroxy-5-methylhex-4-enoyl-CoA ⇌ H+ + NADH + 5-Methyl-3-oxo-4-hexenoyl-CoA | cytosol | 1.1.1.35 | contig_1_990876_989896 | -
3-hydroxyacyl-CoA dehydrogenase (3-oxooctadecanoyl-CoA) | NAD + (S)-3-Hydroxyoctadecanoyl-CoA → H+ + NADH + 3-Oxostearoyl-CoA | cytosol | 1.1.1.35 | contig_1_990876_989896 | -
3-Hydroxy-2-methylpropanoate:NAD+ oxidoreductase | NAD + (2R)-3-hydroxy-2-methylpropanoate ⇌ H+ + NADH + (2S)-2-methyl-3-oxopropanoate | cytosol | 1.1.1.35 | contig_1_990876_989896 or contig_1_943239_942952 | -

Subsystem: pyruvate fermentation to butanoate